HT29_Zielinski_2017_core (PhysiCelldFBA/dfba_sbml_models): Exchange and demand reactions
Organism: Homo sapiens
35 reactions.

Boundary reactions, extracellular space, leaves the system: L-Alanine; Citrate; CO2; L-Glutamate; L-Lactate; Ornithine; L-Proline; Urea; L-Malate.
Boundary reactions, extracellular space, enters the system: L-Arginine; L-Aspartate; D-Glucose; L-Glutamine; Glycine; L-Isoleucine; L-Leucine; L-Lysine; O2; L-Phenylalanine; L-Serine; L-Threonine; L-Tryptophan; L-Tyrosine; L-Valine.
Boundary reactions, extracellular space, both ways: L-Asparagine; Choline; Chloride; H+; H2O; potassium; Sodium; Ammonium; Phosphate.
Boundary reactions, cytosol, enters the system: Guanidinoacetate; Tyr-194 of apo-glycogenin protein (primer for glycogen synthesis).